Fructose and mannose metabolism in Staphylococcus aureus M0944
Subsystem of AGORA2 Staphylococcus aureus M0944, a genome-scale metabolic model of Staphylococcus aureus M0944, version 2.01. It holds 6 reactions and 6 genes.

1. D-Fructose 1-Phosphate D-Glyceraldehyde-3-Phosphate-Lyase (FBA2), EC 4.1.2.13
   D-Fructose 1-phosphate <-> Dihydroxyacetone phosphate + D-Glyceraldehyde  (cytosol)
   Genes: U3S_RS13945
   Rhea 30854; KEGG R02568; MetaNetX MNXR99460

2. Hexokinase (D-Mannose:ATP) (HEX4), EC 2.7.1.1, 2.7.1.7
   ATP + D-Mannose -> ADP + proton + D-Mannose 6-phosphate  (cytosol)
   Rhea 11031; KEGG R01326; MetaNetX MNXR95795

3. Mannose-6-Phosphate Isomerase (MAN6PI), EC 5.3.1.8
   D-Mannose 6-phosphate <-> D-Fructose 6-phosphate  (cytosol)
   Genes: U3S_RS16750 or U3S_RS14040
   KEGG R01819; MetaNetX MNXR101382

4. mannitol-1-phosphate 5-dehydrogenase (M1PD), EC 1.1.1.17
   D-Mannitol 1-phosphate + Nicotinamide adenine dinucleotide <-> D-Fructose 6-phosphate + proton + Nicotinamide adenine dinucleotide - reduced  (cytosol)
   Genes: U3S_RS14100
   MetaNetX MNXR83262

5. Phosphomannomutase (PMANM), EC 5.4.2.8
   D-Mannose 1-phosphate <-> D-Mannose 6-phosphate  (cytosol)
   Genes: U3S_RS15905
   Rhea 11143; KEGG R01818; MetaNetX MNXR101729

6. Hexokinase (D-Fructose:ATP) (HEX7), EC 2.7.1.1, 2.7.1.4
   ATP + D-Fructose -> ADP + D-Fructose 6-phosphate + proton  (cytosol)
   Genes: U3S_RS13475
   KEGG R00867; MetaNetX MNXR100614

Genes: U3S_RS13945, U3S_RS13475, U3S_RS14100, U3S_RS16750, U3S_RS14040, U3S_RS15905